Cardiolipin Biosynthesis CL(18:2(9Z,12Z)/16:1(9Z)/14:0/18:2(9Z,12Z)) (SMP0217020)

Organism: Homo sapiens
Category: Metabolite Pathway / Metabolic

Summary
Cardiolipin (CL) is an important component of the inner mitochondrial membrane where it constitutes about 20% of the total lipid composition. It is essential for the optimal function of numerous enzymes that are involved in mitochondrial energy metabolism (Wikipedia). Cardiolipin biosynthesis occurs mainly in the mitochondria, but there also exists an alternative synthesis route for CDP-diacylglycerol that takes place in the endoplasmic reticulum. This second route may supplement this pathway. All membrane-localized enzymes are coloured dark green in the image. First, dihydroxyacetone phosphate (or glycerone phosphate) from glycolysis is used by the cytosolic enzyme glycerol-3-phosphate dehydrogenase [NAD(+)] to synthesize sn-glycerol 3-phosphate. Second, the mitochondrial outer membrane enzyme glycerol-3-phosphate acyltransferase esterifies an acyl-group to the sn-1 position of sn-glycerol 3-phosphate to form 1-acyl-sn-glycerol 3-phosphate (lysophosphatidic acid or LPA). Third, the enzyme 1-acyl-sn-glycerol-3-phosphate acyltransferase converts LPA into phosphatidic acid (PA or 1,2-diacyl-sn-glycerol 3-phosphate) by esterifying an acyl-group to the sn-2 position of the glycerol backbone. PA is then transferred to the inner mitochondrial membrane to continue cardiolipin synthesis. Fourth, magnesium-dependent phosphatidate cytidylyltransferase catalyzes the conversion of PA into CDP-diacylglycerol. Fifth, CDP-diacylglycerol--glycerol-3-phosphate 3-phosphatidyltransferase synthesizes phosphatidylglycerophosphate (PGP). Sixth, phosphatidylglycerophosphatase and protein-tyrosine phosphatase dephosphorylates PGP to form phosphatidylglycerol (PG). Last, cardiolipin synthase catalyzes the synthesis of cardiolipin by transferring a phosphatidyl group from a second CDP-diacylglycerol to PG. It requires a divalent metal cation cofactor.

References
PMID 16678169, PMID 21173190, PMID 22409430, PMID 16460752, PMID 24549054, PMID 7772607, PMID 14702039, PMID 17974005